One subsystem of AGORA2 Campylobacter jejuni subsp jejuni RB922, a genome-scale metabolic model of Campylobacter jejuni subsp jejuni RB922, version 2.01: 6 reactions and 7 genes.

1. Acetylornithine deacetylase, reversible, EC 3.5.1.14, 3.5.1.16
   N(2)-acetyl-L-ornithine + Water <-> Acetate + Ornithine  (cytosol)
   Genes: WP_002854067.1
   MetaNetX MNXR30607

2. ornithine carbamoyltransferase, EC 2.1.3.3
   Carbamoyl phosphate + Ornithine <-> L-citrulline + proton + hydrogenphosphate  (cytosol)
   Genes: WP_002858026.1 or CJMHH2_RS02570
   MetaNetX MNXR51003

3. Ornithine Decarboxylase, EC 4.1.1.17
   proton + Ornithine -> Carbon dioxide + Putrescine  (cytosol)
   Genes: WP_002858733.1 or CJMHH2_RS05685
   Rhea 22967; KEGG R00670; MetaNetX MNXR102209

4. Spermidine Synthase, EC 2.5.1.16
   S-Adenosylmethioninamine + Putrescine -> 5-Methylthioadenosine + proton + Spermidine  (cytosol)
   KEGG R01920; MetaNetX MNXR95860

5. N-acetyl-g-glutamyl-phosphate reductase, EC 1.2.1.38
   2-acetamido-5-oxopentanoate + Nicotinamide adenine dinucleotide phosphate + hydrogenphosphate <-> N-acetyl-L-gamma-glutamyl phosphate(3-) + proton + Nicotinamide adenine dinucleotide phosphate - reduced  (cytosol)
   Genes: WP_002851634.1 or CJMHH2_RS04525
   MetaNetX MNXR571

6. L-Glutamate 5-Semialdehyde Dehydratase (Spontaneous)
   L-Glutamate 5-semialdehyde -> 1-Pyrroline-5-carboxylate + Water + proton  (cytosol)
   Rhea 28237; KEGG R03314; MetaNetX MNXR99897

Subsystem: Urea cycle